One subsystem of SRR9205961.asm1 (Gibbons-Lab/2021_microbiome_course_data), a genome-scale metabolic model of an organism or community that the file does not name: 4 reactions and 4 genes.
The model file names no subsystems; reactions are grouped by the subsystem or pathway that their identifiers have in BiGG, VMH, KEGG or MetaCyc, so a group may be only a fragment of its pathway.

1. CYTBD2
   2 H+ [cytosol] + Menaquinol 8 [cytosol] + 0.5 O2 [cytosol] -> H2O [cytosol] + 2 H+ [extracellular space] + Menaquinone 8 [cytosol]
   Genes: k141_1_145 and k141_30_70

2. Nitronate Monooxygenase
   Ethanolamine + Reduced FMN + O2 -> Acetaldehyde + FMN C17H19N4O9P + Nitrite + 6 H+  (cytosol)
   Genes: k141_22_20

3. CMCBTFL
   Carboxymycobactin T (R=8 carbon, final carbon is carboxyl group) [cytosol] + Iron (Fe3+) [extracellular space] -> Iron(III) chelated carboxymycobactin T (R=8 carbon, final carbon is carboxyl group) [cytosol]
   Genes: k141_37_72

4. CMCBTFU
   Iron(III) chelated carboxymycobactin T (R=8 carbon, final carbon is carboxyl group) -> Carboxymycobactin T (R=8 carbon, final carbon is carboxyl group) + Iron (Fe3+) + H+  (cytosol)
   Genes: k141_37_72

Subsystem: Redox Metabolism